N-glycan degradation in Streptococcus mutans TCI 51
Subsystem of AGORA2 Streptococcus mutans TCI 51, a genome-scale metabolic model of Streptococcus mutans TCI 51, version 2.01. It holds 4 reactions and 2 genes.

1. CMP-N-acetylneuraminate:alpha-N-acetylneuraminyl-2,3-beta-D-galactoside alpha-2,8-N-acetylneuraminyltransferase
   CMP-N-acetyl-beta-neuraminate(2-) + alpha-N-acetylneuraminosyl-(2->3)-beta-D-galactosyl-(1->4)-beta-D-glucosylceramide(1-) <-> CMP + GD3 + proton  (cytosol)
   Genes: K55_RS0102605

2. CMP-N-acetylneuraminate:alpha-N-acetylneuraminyl-2,3-beta-D-galactoside alpha-2,8-N-acetylneuraminyltransferase
   alpha-N-Acetylneuraminyl-2,3-beta-D-galactosyl-R + CMP-N-acetyl-beta-neuraminate(2-) <-> alpha-N-Acetylneuraminyl-2,8-alpha-N-acetylneuraminyl-2,3-beta-D- galactosyl-R + CMP + proton  (cytosol)
   Genes: K55_RS0102605

3. Acylneuraminyl hydrolase
   N-acetylneuraminate + GT1b <-> GQ1 + Water  (cytosol)
   Genes: K55_RS0104385

4. Acylneuraminyl hydrolase
   N-acetylneuraminate + D-galactosyl-N-acylsphingosine + proton <-> N-Acetylneuraminyl-Galactosylceramide + Water  (cytosol)
   Genes: K55_RS0104385

Genes: K55_RS0102605, K55_RS0104385